# Cardiolipin Biosynthesis CL(14:0/17:0/17:0/25:0) (SMP0200312)

Organism: Homo sapiens
Category: Metabolite Pathway / Metabolic

## Description
Cardiolipin (CL) is an important component of the inner mitochondrial membrane where it constitutes about 20% of the total lipid composition. It is essential for the optimal function of numerous enzymes that are involved in mitochondrial energy metabolism (Wikipedia). Cardiolipin biosynthesis occurs mainly in the mitochondria, but there also exists an alternative synthesis route for CDP-diacylglycerol that takes place in the endoplasmic reticulum. This second route may supplement this pathway. All membrane-localized enzymes are coloured dark green in the image. First, dihydroxyacetone phosphate (or glycerone phosphate) from glycolysis is used by the cytosolic enzyme glycerol-3-phosphate dehydrogenase [NAD(+)] to synthesize sn-glycerol 3-phosphate. Second, the mitochondrial outer membrane enzyme glycerol-3-phosphate acyltransferase esterifies an acyl-group to the sn-1 position of sn-glycerol 3-phosphate to form 1-acyl-sn-glycerol 3-phosphate (lysophosphatidic acid or LPA). Third, the enzyme 1-acyl-sn-glycerol-3-phosphate acyltransferase converts LPA into phosphatidic acid (PA or 1,2-diacyl-sn-glycerol 3-phosphate) by esterifying an acyl-group to the sn-2 position of the glycerol backbone. PA is then transferred to the inner mitochondrial membrane to continue cardiolipin synthesis. Fourth, magnesium-dependent phosphatidate cytidylyltransferase catalyzes the conversion of PA into CDP-diacylglycerol. Fifth, CDP-diacylglycerol--glycerol-3-phosphate 3-phosphatidyltransferase synthesizes phosphatidylglycerophosphate (PGP). Sixth, phosphatidylglycerophosphatase and protein-tyrosine phosphatase dephosphorylates PGP to form phosphatidylglycerol (PG). Last, cardiolipin synthase catalyzes the synthesis of cardiolipin by transferring a phosphatidyl group from a second CDP-diacylglycerol to PG. It requires a divalent metal cation cofactor.

## References
PMID 16678169, PMID 21173190, PMID 22409430, PMID 18238778, PMID 16460752, PMID 24549054, PMID 7772607, PMID 14702039, PMID 17974005